A KEGG organism pathway
Organism: Agrococcus sp. Marseille-Q4369 (Prokaryotes > Bacteria > Actinomycetota > Agrococcus)
Projected from a reference pathway through KEGG orthologs, so not all of it need apply to this organism.

Reaction sequence 1
1. Pantothenate => D-4'-Phosphopantothenate. ATP + Pantothenate <=> ADP + D-4'-Phosphopantothenate (R03018, EC 2.7.1.33). Catalysed by type I pantothenate kinase: JSQ78_06840.
2. D-4'-Phosphopantothenate => (R)-4'-Phosphopantothenoyl-L-cysteine. CTP + D-4'-Phosphopantothenate + L-Cysteine <=> CMP + Diphosphate + (R)-4'-Phosphopantothenoyl-L-cysteine (R04231, EC 6.3.2.5). Catalysed by phosphopantothenoylcysteine decarboxylase / phosphopantothenate---cysteine ligase: coaBC (JSQ78_02245).
3. (R)-4'-Phosphopantothenoyl-L-cysteine => Pantetheine 4'-phosphate. (R)-4'-Phosphopantothenoyl-L-cysteine <=> Pantetheine 4'-phosphate + CO2 (R03269, EC 4.1.1.36). Catalysed by phosphopantothenoylcysteine decarboxylase / phosphopantothenate---cysteine ligase: coaBC.
4. Pantetheine 4'-phosphate <=> Dephospho-CoA. ATP + Pantetheine 4'-phosphate <=> Diphosphate + Dephospho-CoA (R03035, EC 2.7.7.3). Catalysed by pantetheine-phosphate adenylyltransferase: coaD (JSQ78_05255).
5. Dephospho-CoA => CoA. ATP + Dephospho-CoA <=> ADP + CoA (R00130, EC 2.7.1.24). Catalysed by dephospho-CoA kinase: JSQ78_02410.

Reaction sequence 2 (genes listed for only part of it)
1. L-Valine <=> 3-Methyl-2-oxobutanoic acid. L-Valine + 2-Oxoglutarate <=> 3-Methyl-2-oxobutanoic acid + L-Glutamate (R01214, EC 2.6.1.42). Catalysed by branched-chain amino acid aminotransferase: JSQ78_13005.
2. 3-Methyl-2-oxobutanoic acid => 2-Dehydropantoate. 5,10-Methylenetetrahydrofolate + 3-Methyl-2-oxobutanoic acid + H2O <=> Tetrahydrofolate + 2-Dehydropantoate (R01226, EC 2.1.2.11). Catalysed by 3-methyl-2-oxobutanoate hydroxymethyltransferase: panB (JSQ78_01760).
3. 2-Dehydropantoate <=> (R)-Pantoate. (R)-Pantoate + NADP+ <=> 2-Dehydropantoate + NADPH + H+ (R02472, EC 1.1.1.169). Catalysed by 2-dehydropantoate 2-reductase: JSQ78_04645.
4. New starting compound: L-Aspartate => beta-Alanine. Reaction R00489. No gene is listed for this step.
5. (R)-Pantoate + beta-Alanine => Pantothenate. ATP + (R)-Pantoate + beta-Alanine <=> AMP + Diphosphate + Pantothenate (R02473, EC 6.3.2.1). Catalysed by pantoate--beta-alanine ligase: JSQ78_07485.

Further reactions
* 3-Aminopropanal => beta-Alanine. 3-Aminopropanal + NAD+ + H2O <=> beta-Alanine + NADH + H+ (R00904, EC 1.2.1.3). Catalysed by aldehyde dehydrogenase (NAD+): JSQ78_00845, JSQ78_04615, JSQ78_08220.
* CoA + Apo-[acyl-carrier protein] => Acyl-carrier protein + Adenosine 3',5'-bisphosphate. CoA + Apo-[acyl-carrier protein] <=> Adenosine 3',5'-bisphosphate + Acyl-carrier protein (R01625, EC 2.7.8.7). Catalysed by holo-[acyl-carrier protein] synthase: JSQ78_06830.
* Pyruvate => (S)-2-Acetolactate. (S)-2-Acetolactate + CO2 <=> 2 Pyruvate (R00226, EC 2.2.1.6). Catalysed by acetolactate synthase I/II/III large subunit: JSQ78_05435, JSQ78_07720, JSQ78_12925; acetolactate synthase I/III small subunit: ilvN (JSQ78_12930).
* (S)-2-Acetolactate => (R)-2,3-Dihydroxy-3-methylbutanoate. (R)-2,3-Dihydroxy-3-methylbutanoate + NADP+ <=> (S)-2-Acetolactate + NADPH + H+ (R04439, EC 1.1.1.86). Catalysed by ketol-acid reductoisomerase: ilvC (JSQ78_12935).
* (R)-2,3-Dihydroxy-3-methylbutanoate => 3-Methyl-2-oxobutanoic acid. (R)-2,3-Dihydroxy-3-methylbutanoate <=> 3-Methyl-2-oxobutanoic acid + H2O (R04441, EC 4.2.1.9). Catalysed by dihydroxy-acid dehydratase: ilvD (JSQ78_12920).
* 3-Ureidopropionate => beta-Alanine. 3-Ureidopropionate + H2O <=> beta-Alanine + CO2 + Ammonia (R00905, EC 3.5.1.6). Catalysed by beta-ureidopropionase / N-carbamoyl-L-amino-acid hydrolase: JSQ78_08075.
* Pantetheine => Pantetheine 4'-phosphate. ATP + Pantetheine <=> ADP + Pantetheine 4'-phosphate (R02971, EC 2.7.1.33). Catalysed by type I pantothenate kinase: JSQ78_06840.
* N-((R)-Pantothenoyl)-L-cysteine => (R)-4'-Phosphopantothenoyl-L-cysteine. ATP + N-((R)-Pantothenoyl)-L-cysteine <=> ADP + (R)-4'-Phosphopantothenoyl-L-cysteine (R04391, EC 2.7.1.33). Catalysed by type I pantothenate kinase: JSQ78_06840.

The pathway described above: Pantothenate and CoA biosynthesis - Agrococcus sp. Marseille-Q4369
KEGG pathway agro00770
Class: Metabolism > Metabolism of cofactors and vitamins

Modules complete in this genome
* Valine/isoleucine biosynthesis, pyruvate => valine / 2-oxobutanoate => isoleucine (M00019)
* Coenzyme A biosynthesis, pantothenate => CoA (M00120)
